Folate biosynthesis in Paenibacillus polymyxa
Subsystem of Paenibacillus_polymyxa_IIF5SW_B3 (RamanLab/Metabolic-Modelling-of-the-ISS-Microbiome), a genome-scale metabolic model of Paenibacillus polymyxa. It holds 15 reactions and 17 genes.
The model file names no subsystems; reactions are grouped by the subsystem or pathway that their identifiers have in BiGG, VMH, KEGG or MetaCyc, so a group may be only a fragment of its pathway.

1. 5,6,7,8-tetrahydrobiopterin:NAD+ oxidoreductase (rxn01313_c0), EC 1.5.1.34, 1.6.99.7
   NADH + H+ + Dihydrobiopterin <=> NAD + Tetrahydrobiopterin  (cytosol)
   Genes: HUN97_14035 and HUN97_20920 and HUN97_06915 and HUN97_23500 and HUN97_08515 and HUN97_21850

2. 5,6,7,8-tetrahydrobiopterin:NADP+ oxidoreductase (rxn01314_c0), EC 1.5.1.34
   NADPH + H+ + Dihydrobiopterin <=> NADP + Tetrahydrobiopterin  (cytosol)
   Genes: HUN97_14035 and HUN97_20920 and HUN97_06915 and HUN97_23500 and HUN97_08515 and HUN97_21850

3. chorismate:L-glutamine aminotransferase (rxn01257_c0), EC 2.6.1.85
   L-Glutamine + Chorismate <=> L-Glutamate + ADC  (cytosol)
   Genes: HUN97_23070 or HUN97_23070 or HUN97_23075

4. 7,8-dihydropteroate:L-glutamate ligase (ADP-forming) (rxn01603_c0), EC 6.3.2.17, 6.3.2.12
   ATP + L-Glutamate + Dihydropteroate => ADP + Phosphate + H+ + Dihydrofolate  (cytosol)
   Genes: HUN97_17255

5. Tetrahydrofolate:L-glutamate gamma-ligase (ADP-forming) (rxn00689_c0), EC 6.3.2.17
   ATP + L-Glutamate + Tetrahydrofolate => ADP + Phosphate + H+ + THF-L-glutamate  (cytosol)
   Genes: HUN97_17255

6. 4-amino-4-deoxychorismate pyruvate-lyase (rxn03841_c0), EC 4.1.3.38
   ADC => Pyruvate + H+ + ABEE  (cytosol)
   Genes: HUN97_23065

7. 2-amino-4-hydroxy-6-hydroxymethyl-7,8-dihydropteridine-diphosphate:4-aminobenzoate 2-amino-4-hydroxydihydropteridine-6-methenyltransferase (rxn02201_c0), EC 2.5.1.15
   ABEE + 2-Amino-4-hydroxy-6-hydroxymethyl-7-8-dihydropteridinediphosphate => PPi + H+ + Dihydropteroate  (cytosol)
   Genes: HUN97_23060

8. 2-amino-4-hydroxy-6-hydroxymethyl-7,8-dihydropteridine:4-aminobenzoate 2-amino-4-hydroxydihydropteridine-6-methenyltransferase (rxn02200_c0), EC 2.5.1.15
   ABEE + 6-hydroxymethyl dihydropterin <=> H2O + Dihydropteroate  (cytosol)
   Genes: HUN97_23060

9. GTP 8,9-hydrolase (rxn00302_c0), EC 3.5.4.16
   H2O + GTP => Formamidopyrimidine nucleoside triphosphate  (cytosol)
   Genes: HUN97_22210

10. formamidopyrimidine nucleoside triphosphate amidohydrolase (rxn03419_c0), EC 3.5.4.16
   H2O + Formamidopyrimidine nucleoside triphosphate <=> Formate + H+ + 2,5-Diaminopyrimidine nucleoside triphosphate  (cytosol)
   Genes: HUN97_22210

11. 2,5-Diaminopyrimidine nucleoside triphosphate mutase (rxn03421_c0), EC 3.5.4.16
   2,5-Diaminopyrimidine nucleoside triphosphate <=> 2,5-Diamino-6-(5'-triphosphoryl-3',4'-trihydroxy-2'-oxopentyl)- amino-4-oxopyrimidine  (cytosol)
   Genes: HUN97_22210

12. 2-Amino-4-hydroxy-6-(erythro-1,2,3-trihydroxypropyl) dihydropteridine triphosphate hydrolase (rxn03174_c0), EC 3.5.4.16
   2,5-Diamino-6-(5'-triphosphoryl-3',4'-trihydroxy-2'-oxopentyl)- amino-4-oxopyrimidine => H2O + 7,8-Dihydroneopterin 3'-triphosphate  (cytosol)
   Genes: HUN97_22210

13. 2-Amino-4-hydroxy-6-(erythro-1,2,3-trihydroxypropyl) dihydropteridine triphosphate phosphohydrolase (alkaline optimum) (rxn03167_c0), EC 3.1.3.1
   3 H2O + 7,8-Dihydroneopterin 3'-triphosphate => 3 Phosphate + 3 H+ + Dihydroneopterin  (cytosol)
   Genes: HUN97_03865 and HUN97_04155 and HUN97_12595

14. 2-amino-4-hydroxy-6-(D-erythro-1,2,3-trihydroxypropyl)-7,8-dihydropteridine glycolaldehyde-lyase (rxn02504_c0), EC 4.1.2.25
   Dihydroneopterin <=> Glycolaldehyde + 6-hydroxymethyl dihydropterin  (cytosol)
   Genes: HUN97_23055

15. ATP:2-amino-4-hydroxy-6-hydroxymethyl-7,8-dihydropteridine 6'-pyrophosphotransferase (rxn02503_c0), EC 2.7.6.3
   ATP + 6-hydroxymethyl dihydropterin <=> AMP + H+ + 2-Amino-4-hydroxy-6-hydroxymethyl-7-8-dihydropteridinediphosphate  (cytosol)
   Genes: HUN97_23050